Sulfur metabolism in Loigolactobacillus coryniformis
Subsystem of Lactobacillus_coryniformis_subsp_coryniformis_CECT_5711 (opencobra/cobratoolbox), a genome-scale metabolic model of Loigolactobacillus coryniformis. It holds 5 reactions and 10 genes.

1. Sulfate adenyltransferase (SADT2), EC 2.7.7.4
   Water + ATP + GTP + sulfate → hydrogenphosphate + Diphosphate + GDP + 5'-adenylyl sulfate(2-)  (cytosol)
   Genes: g.25201.CDS.985 and g.25201.CDS.590

2. AMP,sulfite:(FAD) oxidoreductase (AMPSO3OX)
   2 proton + AMP + Sulfite + Flavin adenine dinucleotide oxidized ⇌ 5'-adenylyl sulfate(2-) + Flavin adenine dinucleotide reduced  (cytosol)
   Genes: g.25201.CDS.226 and g.25201.CDS.796

3. Thioredoxin reductase (EC 1.8.1.9) (TRDRr)
   proton + Nicotinamide adenine dinucleotide phosphate - reduced + Oxidized thioredoxin ⇌ Nicotinamide adenine dinucleotide phosphate + Reduced thioredoxin  (cytosol)
   Genes: g.25201.CDS.1639 or g.25201.CDS.782 or g.25201.CDS.1373

4. Thiosulfate thiol sulfurtransferase (TSULST)
   thiosulfate(2-) + 2 Reduced glutathione ⇌ Hydrogen sulfide + Sulfite + Oxidized glutathione  (cytosol)
   Genes: g.25201.CDS.2052 or g.25201.CDS.215

5. Sulfite reductase (ferredoxin) (FXXRDO)
   3 Water + Hydrogen sulfide + 3 Oxidized ferredoxin ⇌ 2 proton + Sulfite + 3 Reduced ferredoxin  (cytosol)
   Genes: g.25201.CDS.989